Terpenoid backbone biosynthesis in Thioalkalimicrobium cyclicum (strain DSM 14477 / JCM 11371 / ALM1)
Subsystem of Path2Models BMID000000141408, a genome-scale metabolic model of Thioalkalimicrobium cyclicum (strain DSM 14477 / JCM 11371 / ALM1). It holds 11 reactions and 10 genes.
The model assigns no subsystems; reactions are grouped by the KEGG pathway of their KEGG reaction, so a group may be only a fragment of its pathway. Arrows are two-way because the pipeline did not curate directions.

reaction | equation | compartment | EC | gene rule | PMID
MNXR2982_i: acetyl-CoA:acetoacetyl-CoA C-acetyltransferase (thioester-hydrolysing, carboxymethyl-forming) | H(+) + CoA + (3S)-3-hydroxy-3-methylglutaryl-CoA(5-) <-> acetoacetyl-CoA(4-) + H2O + acetyl-CoA(4-) | intracellular | 2.3.3.10, 4.1.3.5 | Thicy_1411 | -
MNXR3507_i: ATP:(R)-mevalonate 5-phosphotransferase | H(+) + (R)-5-phosphonatomevalonate(3-) + ADP <-> ATP + (R)-mevalonate | intracellular | 2.7.1.36 | Thicy_1412 or Thicy_1413 | -
MNXR2981_i: (R)-Mevalonate:NADP+ oxidoreductase (CoA acylating) | 2 H(+) + (3S)-3-hydroxy-3-methylglutaryl-CoA(5-) + 2 NADPH <-> CoA + (R)-mevalonate + 2 NADP(+) | intracellular | 1.1.1.34 | Thicy_1409 | -
MNXR14942_i: (R)-Mevalonate:NAD+ oxidoreductase (CoA-acetylating) | 2 H(+) + 2 NADH(2-) + (3S)-3-hydroxy-3-methylglutaryl-CoA(5-) <-> CoA + (R)-mevalonate + 2 NAD(+) | intracellular | 1.1.1.88 | Thicy_1409 | -
MNXR55657_i: Isopentenyl-diphosphate delta3-delta2-isomerase | Dimethylallyl diphosphate <-> Isopentenyl diphosphate | intracellular | 5.3.3.2 | Thicy_1410 | -
MNXR55296_i: ATP:(R)-5-diphosphomevalonate carboxy-lyase (adding ATP; isopentenyl-diphosphate-forming) | H(+) + CO(2) + ADP + Isopentenyl diphosphate + phosphate <-> ATP + (R)-Mevalonate-5-diphosphate | intracellular | 4.1.1.33 | Thicy_1414 | -
MNXR55238_i: GPPSYN-RXN | Dimethylallyl diphosphate + Isopentenyl diphosphate <-> Geranyl diphosphate + diphosphate(3-) | intracellular | 2.5.1.1, 2.5.1.10, 2.5.1.29 | Thicy_1029 | -
MNXR55607_i: Geranyl-diphosphate:isopentenyl-diphosphate geranyltrans-transferase | Geranyl diphosphate + Isopentenyl diphosphate <-> diphosphate(3-) + Farnesyl diphosphate | intracellular | 2.5.1.1, 2.5.1.10, 2.5.1.29 | Thicy_1029 | -
MNXR55990_i: (2E,6E)-farnesyl-diphosphate:isopentenyl-diphosphate cistransferase (adding 8 isopentenyl units) | Farnesyl diphosphate + 8 Isopentenyl diphosphate <-> 8 diphosphate(3-) + Undecaprenyl diphosphate | intracellular | 2.5.1.31 | Thicy_0967 | -
MNXR55805_i: (2E,6E)-farnesyl-diphosphate:isopentenyl-diphosphate farnesyltranstransferase (adding 5 isopentenyl units) | Farnesyl diphosphate + 5 Isopentenyl diphosphate <-> 5 diphosphate(3-) + all-trans-Octaprenyl diphosphate | intracellular | 2.5.1.90 | Thicy_0165 | -
MNXR61243_i: CAAX protease | H2O + S-Farnesyl protein <-> a peptide + Protein C-terminal S-farnesyl-L-cysteine | intracellular | 3.4.22.-, 3.4.24.84 | Thicy_0247 | -